Fluorobenzoate degradation - Salmonella enterica subsp. enterica serovar Typhimurium DT2
KEGG pathway senr00364
Organism: Salmonella enterica subsp. enterica serovar Typhimurium DT2 (Prokaryotes > Bacteria > Enterobacteria > Salmonella)
Genes are placed on KEGG's reference pathway by orthology. The organism may not use every step.
Class: Metabolism > Xenobiotics biodegradation and metabolism

[Reactions]
* 5-Fluoromuconolactone => 2-Maleylacetate. 5-Fluoromuconolactone + H2O <=> 2-Maleylacetate + Hydrofluoric acid (R08120, EC 3.1.1.45). Catalysed by carboxymethylenebutenolidase: ysgA (STMDT2_38351).
* 4-Fluoromuconolactone => 2-Maleylacetate. 4-Fluoromuconolactone + H2O <=> 2-Maleylacetate + Hydrofluoric acid (R08121, EC 3.1.1.45). Catalysed by carboxymethylenebutenolidase: ysgA.

[Compounds on the reference map, across all species]
Catechol; 2-Maleylacetate; 2-Chlorobenzoate; 2-Fluorobenzoate; 3-Fluorobenzoate; 4-Chlorobenzoate; 4-Fluorobenzoate; 4-Fluorobenzoyl-CoA; 4-Hydroxybenzoyl-CoA; 3,5-Dibromo-4-hydroxybenzoate; Bromoxynil; 4-Chlorobenzoyl-CoA; 2,4-Dichlorobenzoate; 2,4-Dichlorobenzoyl-CoA; Fluorobenzene; 3,5-Dibromo-4-hydroxybenzamide; 2,6-Dibromophenol; 2,6-Dibromohydroquinone; 2-Bromomaleylacetate; 3-Fluorocatechol; 4-Fluorocatechol; 3-Fluoro-cis,cis-muconate; 2-Fluoro-cis,cis-muconate; 4-Fluoromuconolactone; 5-Fluoromuconolactone; 3-Fluorocyclohexadiene-cis,cis-1,2-diol-1-carboxylate; 5-Fluorocyclohexadiene-cis,cis-1,2-diol-1-carboxylate; 4-Fluorocyclohexadiene-cis,cis-1,2-diol-1-carboxylate; 6-Fluorocyclohexadiene-cis,cis-1,2-diol-1-carboxylate; 2-Fluorocyclohexadiene-cis,cis-1,2-diol-1-carboxylate; 4-Fluorocyclohexadiene-cis,cis-1,2-diol; 1-Fluorocyclohexadiene-cis,cis-1,2-diol

[Related pathways]
* Benzoate degradation
